Roseibacterium-elongatum (paromita98/RECONSTRUCTION-OF-GENOME-SCALE-METABOLIC-MODEL): 2,4-dichlorotoluene degradation
Organism: Roseicyclus elongatus
4 reactions.

1. rxn04646 (rxn04646_c0), EC 1.14.12.26
   H+ + O2 + NADH + Trichlorobenzene A → NAD + 3,4,6-Trichloro-cis-1,2-dihydroxycyclohexa-3,5-diene  (cytosol)

2. rxn04671 (rxn04671_c0), EC 1.14.12.26
   H+ + O2 + NADH + Chlorobenzene → NAD + 3-Chloro-cis-1,2-dihydroxycyclohexa-3,5-diene  (cytosol)

3. RXN-9853 (rxn25893_c0), EC 1.14.12.26
   H+ + O2 + NADH + 1,3-Dichlorobenzene → NAD + (1R,2S)-3,5-dichlorocyclohexa-3,5-diene-1,2-diol  (cytosol)

4. RXN-9878 (rxn25906_c0), EC 1.14.12.26
   H+ + O2 + NADH + o-Dichlorobenzene → NAD + (1R,2S)-3,4-dichlorocyclohexa-3,5-diene-1,2-diol  (cytosol)